Bacterial chemotaxis - Lachnospiraceae bacterium oral taxon 500
KEGG pathway lbw02030
Organism: Lachnospiraceae bacterium oral taxon 500 (Prokaryotes > Bacteria > Clostridia > unclassified Lachnospiraceae)
The steps and any description are KEGG's general ones. This genome's genes are matched to them by orthology.
Class: Cellular Processes > Cell motility

[Interactions and regulation (reference wiring, genes placed by orthology)]
* C3V36_13345 [cheA] activates C3V36_13400 [cheY]/C3V36_14050 [cheY] and C3V36_13350 [cheB] by phosphorylation.
* C3V36_13350 [cheB] activates and inhibits C3V36_09160 [mcp] group (C3V36_09160 [mcp], C3V36_09170 [mcp], C3V36_00570 [mcp], C3V36_04890 [mcp], C3V36_04950 [mcp], C3V36_01405 [mcp], C3V36_06535 [mcp], C3V36_06630 [mcp], C3V36_06635 [mcp], C3V36_02260 [mcp], C3V36_11650 [mcp], C3V36_03870 [mcp]) by demethylation.
* C3V36_09160 [mcp] group activates the complex of C3V36_08525 [cheW]/C3V36_13340 [cheW] + C3V36_13345 [cheA].
* C3V36_13400 [cheY]/C3V36_14050 [cheY] acts indirectly on the complex of C3V36_13405 [fliN] + C3V36_13410 [fliM] + C3V36_13475 [fliG].
* C3V36_13400 [cheY]/C3V36_14050 [cheY] dissociates from C3V36_13335 [cheC].
* C3V36_13335 [cheC] binds C3V36_13330 [cheD].
* C3V36_13330 [cheD] activates C3V36_09160 [mcp] group.
* The complex of C3V36_13405 [fliN] + C3V36_13410 [fliM] + C3V36_13475 [fliG] acts indirectly on the complex of C3V36_13425 [motA] + C3V36_13420 [motB].
* C3V36_11695 [cheR] activates and inhibits C3V36_09160 [mcp] group by methylation.
* C3V36_13405 [fliN] inhibits C3V36_13400 [cheY]/C3V36_14050 [cheY] by dephosphorylation.
* D-Ribose activates C3V36_09805 [rbsB]/C3V36_05020 [rbsB].

[Genes]
* C3V36_09160: hypothetical protein [K03406]
* C3V36_09170: hypothetical protein [K03406]
* C3V36_00570: hypothetical protein [K03406]
* C3V36_04890: methyl-accepting chemotaxis protein [K03406]
* C3V36_04950: methyl-accepting chemotaxis protein [K03406]
* C3V36_01405: methyl-accepting chemotaxis protein [K03406]
* C3V36_06535: hypothetical protein [K03406]
* C3V36_06630: hypothetical protein [K03406]
* C3V36_06635: methyl-accepting chemotaxis protein [K03406]
* C3V36_02260: methyl-accepting chemotaxis protein [K03406]
* C3V36_11650: methyl-accepting chemotaxis protein [K03406]
* C3V36_03870: methyl-accepting chemotaxis protein [K03406]
* C3V36_09805: D-ribose ABC transporter substrate-binding protein [K10439]
* C3V36_05020: hypothetical protein [K10439]
* C3V36_13345: chemotaxis protein CheA [K03407; EC 2.7.13.3]
* C3V36_08525: chemotaxis protein CheW [K03408]
* C3V36_13340: chemotaxis protein CheW [K03408]
* C3V36_13400: two-component system response regulator [K03413]
* C3V36_14050: two-component system response regulator [K03413]
* C3V36_13335: CheY-P-specific phosphatase CheC [K03410]
* C3V36_13350: chemotaxis response regulator protein-glutamate methylesterase [K03412; EC 3.1.1.61, 3.5.1.44]
* C3V36_13330: chemotaxis protein CheD [K03411; EC 3.5.1.44]
* C3V36_11695: chemotaxis protein CheR [K00575; EC 2.1.1.80]
* C3V36_13475: flagellar motor switch protein FliG [K02410]
* C3V36_13410: flagellar motor switch protein FliM [K02416]
* C3V36_13405: flagellar motor switch phosphatase FliY [K02417]
* C3V36_13425: motility protein A [K02556]
* C3V36_13420: chemotaxis protein [K02557]
